Pathway: Type I polyketide structures - Amycolatopsis sp. EV170708-02-1
KEGG pathway amye01052
Organism: Amycolatopsis sp. EV170708-02-1 (Prokaryotes > Bacteria > Actinomycetota > Amycolatopsis)
Derived from the reference map by orthology, which does not show that the pathway is active here.
Class: Metabolism > Metabolism of terpenoids and polyketides

## Genes
* nmvG (MJQ72_01000): (GenBank) NmvG [K16380]
* MJQ72_25485: SDR family NAD(P)-dependent oxidoreductase [K19203]
